One subsystem of BO (cumbof/muODE), a genome-scale metabolic model of an organism or community that the file does not name: 19 reactions and 7 genes.

1. diphosphate:D-fructose-6-phosphate 1-phosphotransferase, EC 2.7.1.90
   PPi + D-fructose-6-phosphate -> H+ + Phosphate + D-fructose-1,6-bisphosphate  (cytosol)
   Genes: CP012938_1_152 or CP012938_1_2064 or CP012938_1_3427

2. D-fructose-1,6-bisphosphate D-glyceraldehyde-3-phosphate-lyase (glycerone-phosphate-forming), EC 4.1.2.13
   D-fructose-1,6-bisphosphate <-> Glycerone-phosphate + Glyceraldehyde3-phosphate  (cytosol)
   Genes: CP012938_1_1683 or CP012938_1_1741

3. Sedoheptulose 1,7-bisphosphate D-glyceraldehyde-3-phosphate-lyase, EC 4.1.2.13
   Sedoheptulose 1,7-bisphosphate <-> Glycerone-phosphate + D-Erythrose4-phosphate  (cytosol)
   Genes: CP012938_1_1683 or CP012938_1_1741

4. D-Fructose 1-phosphate D-glyceraldehyde-3-phosphate-lyase, EC 4.1.2.13
   D-fructose-1-phosphate <-> Glycerone-phosphate + D-Glyceraldehyde  (cytosol)
   Genes: CP012938_1_1683 or CP012938_1_1741

5. beta-D-fructose-1,6-bisphosphate D-glyceraldehyde-3-phosphate-lyase (glycerone-phosphate-forming), EC 4.1.2.13
   1,6-di-O-phosphonato-beta-D-fructofuranose <-> Glycerone-phosphate + Glyceraldehyde3-phosphate  (cytosol)
   Genes: CP012938_1_1683 or CP012938_1_1741

6. D-Fructose 6-phosphate:D-glyceraldehyde-3-phosphate glycolaldehyde transferase, EC 2.2.1.1
   D-fructose-6-phosphate + Glyceraldehyde3-phosphate <-> D-Xylulose5-phosphate + D-Erythrose4-phosphate  (cytosol)
   Genes: CP012938_1_204

7. D-Ribulose-5-phosphate 3-epimerase, EC 5.1.3.1
   D-Ribulose5-phosphate <-> D-Xylulose5-phosphate  (cytosol)
   Genes: CP012938_1_4017

8. Sedoheptulose-7-phosphate:D-glyceraldehyde-3-phosphate glycolaldehyde transferase, EC 2.2.1.1
   Glyceraldehyde3-phosphate + Sedoheptulose7-phosphate <-> ribose-5-phosphate + D-Xylulose5-phosphate  (cytosol)
   Genes: CP012938_1_204

9. D-ribose-5-phosphate aldose-ketose-isomerase, EC 5.3.1.6
   ribose-5-phosphate <-> D-Ribulose5-phosphate  (cytosol)

10. D-ribose-5-phosphate aldose-ketose-isomerase, EC 5.3.1.6
   alpha-D-Ribose 5-phosphate <-> D-Ribulose5-phosphate  (cytosol)

11. sedoheptulose-7-phosphate:D-glyceraldehyde-3-phosphate glycolaldehydetransferase, EC 2.2.1.1
   ribose-5-phosphate + Aminofructose 6-phosphate <-> Sedoheptulose7-phosphate + Iminoerythrose 4-phosphate  (cytosol)
   Genes: CP012938_1_204

12. D-Sedoheptulose-7-phosphate:thiamin diphosphate glycolaldehydetransferase, EC 2.2.1.1
   TPP + Sedoheptulose7-phosphate <-> ribose-5-phosphate + 2-(1,2-Dihydroxyethyl)-TPP  (cytosol)
   Genes: CP012938_1_204

13. D-xylulose-5-phosphate:thiamin diphosphate glycolaldehydetransferase, EC 2.2.1.1
   TPP + D-Xylulose5-phosphate <-> Glyceraldehyde3-phosphate + 2-(1,2-Dihydroxyethyl)-TPP  (cytosol)
   Genes: CP012938_1_204

14. Sedoheptulose-7-phosphate:D-glyceraldehyde-3-phosphate glycolaldehyde transferase, EC 2.2.1.1
   Glyceraldehyde3-phosphate + Sedoheptulose7-phosphate <-> D-Xylulose5-phosphate + alpha-D-Ribose 5-phosphate  (cytosol)
   Genes: CP012938_1_204

15. beta-D-Fructose 6-phosphate:D-glyceraldehyde-3-phosphate glycolaldehyde transferase, EC 2.2.1.1
   Glyceraldehyde3-phosphate + 6-O-phosphonato-beta-D-fructofuranose <-> D-Xylulose5-phosphate + D-Erythrose4-phosphate  (cytosol)
   Genes: CP012938_1_204

16. sedoheptulose-7-phosphate:D-glyceraldehyde-3-phosphate glycolaldehydetransferase, EC 2.2.1.1
   Aminofructose 6-phosphate + alpha-D-Ribose 5-phosphate <-> Sedoheptulose7-phosphate + Iminoerythrose 4-phosphate  (cytosol)
   Genes: CP012938_1_204

17. D-Sedoheptulose-7-phosphate:thiamin diphosphate glycolaldehydetransferase, EC 2.2.1.1
   TPP + Sedoheptulose7-phosphate <-> 2-(1,2-Dihydroxyethyl)-TPP + alpha-D-Ribose 5-phosphate  (cytosol)
   Genes: CP012938_1_204

18. diphosphate:beta-D-fructose-6-phosphate 1-phosphotransferase, EC 2.7.1.90
   PPi + 6-O-phosphonato-beta-D-fructofuranose -> H+ + Phosphate + 1,6-di-O-phosphonato-beta-D-fructofuranose  (cytosol)
   Genes: CP012938_1_152 or CP012938_1_2064 or CP012938_1_3427

19. Ribulose Phosphate 3 Epimerase, EC 5.1.3.1
   L-ribulose-5-phosphate <-> L-Xylulose 5-phosphate  (cytosol)
   Genes: CP012938_1_4017

Genes: CP012938_1_152, CP012938_1_2064, CP012938_1_3427, CP012938_1_204, CP012938_1_1683, CP012938_1_1741, CP012938_1_4017

Subsystem: pentose phosphate pathway (non-oxidative branch) II